One subsystem of AGORA2 Bacteroides fragilis HMW 616, a genome-scale metabolic model of Bacteroides fragilis HMW 616, version 2.01: 15 reactions and 17 genes.

reaction | equation | compartment | EC | gene rule | PMID
3-Hydroxykynurenamine Decarboxy-Lyase | 3-hydroxy-L-kynurenine + H+ → 3-Hydroxykynurenamine + CO2 | cytosol | 1.1.1.59 | WP_005809417.1 | -
anthranilate synthase | chorismate + L-glutamine → anthranilate + L-glutamate + H+ + Pyruvate | cytosol | 4.1.3.27 | 1073388.3.2100_1.peg or 1073388.3.2101_2.peg | -
anthranilate phosphoribosyltransferase | anthranilate + 5-Phospho-alpha-D-ribose 1-diphosphate → Diphosphate + N-(5-Phospho-D-ribosyl)anthranilate | cytosol | 2.4.2.18 | 1073388.3.2102_5.peg | -
phosphoribosylanthranilate isomerase | N-(5-Phospho-D-ribosyl)anthranilate ⇌ 1-(2-Carboxyphenylamino)-1-deoxy-D-ribulose 5-phosphate | cytosol | 5.3.1.24 | 1073388.3.2104_6.peg | -
indole-3-glycerol-phosphate synthase | 1-(2-Carboxyphenylamino)-1-deoxy-D-ribulose 5-phosphate + H+ → C-(3-Indolyl)-glycerol 3-phosphate + CO2 + H2O | cytosol | 4.1.1.48 | 1073388.3.2103_9.peg | -
tryptophan synthase (indoleglycerol phosphate) | C-(3-Indolyl)-glycerol 3-phosphate + L-serine → Glyceraldehyde 3-phosphate + H2O + L-tryptophan | cytosol | 4.2.1.20 | 1073388.3.2099_11.peg or 1073388.3.2105_10.peg | -
(1S,2R)-1-C-(indol-3-yl)glycerol 3-phosphate | C-(3-Indolyl)-glycerol 3-phosphate ⇌ Glyceraldehyde 3-phosphate + Indole | cytosol | 4.2.1.20 | HMPREF1205_RS12225 and HMPREF1205_RS12195 | -
tryptophan synthase (indole) | Indole + L-serine → H2O + L-tryptophan | cytosol | 4.2.1.122, 4.2.1.20 | HMPREF1205_RS12225 and HMPREF1205_RS12195 | -
TRPAS2i | H2O + L-tryptophan → Indole + Ammonium + Pyruvate | cytosol | - | - | -
anthranilate synthase 2 | chorismate + Ammonium → anthranilate + H2O + H+ + Pyruvate | cytosol | 4.1.3.27 | HMPREF1205_RS12215 and HMPREF1205_RS12220 | -
5-(2-Formylethyl)-4,6-dihydroxypicolinate: NADP+ Oxidoreductase | 5-(beta-Formylethyl)-4,6-dihydroxypicolinate + H2O + NADP+ ⇌ 5-(beta-Carboxyethyl)-4,6-dihydroxypicolinate + 2 H+ + NADPH | cytosol | - | HMPREF1205_RS01960 or WP_005822903.1 | -
5-(2-Formylethyl)-4,6-dihydroxypicolinate: NAD+ Oxidoreductase | 5-(beta-Formylethyl)-4,6-dihydroxypicolinate + H2O + NAD+ ⇌ 5-(beta-Carboxyethyl)-4,6-dihydroxypicolinate + 2 H+ + NADH | cytosol | - | HMPREF1205_RS01960 or WP_005822903.1 | -
3-Hydroxyanthranilate carboxylyase | 3-hydroxyanthranilate ⇌ 2-Aminophenol + CO2 | cytosol | - | WP_005809417.1 | -
Catalase | 2 3-hydroxyanthranilate + 4 O2 → Cinnavalininate + 2 Hydrogen peroxide + 4 H+ + 2 superoxide | cytosol | 1.11.1.6 | HMPREF1205_RS19435 or WP_005818845.1 | -
Picolinic Acid Decarboxylase | cis,cis-2-amino-3-(3-oxoprop-1-enyl)but-2-enedioate + H+ → 2-aminomuconate 6-semialdehyde(1-) + CO2 | cytosol | 4.1.1.45 | WP_005822373.1 | -

Subsystem: Tryptophan metabolism